One subsystem of Path2Models BMID000000142832, a genome-scale metabolic model of Cyanobacterium aponinum (strain PCC 10605): 18 reactions and 15 genes.
The model assigns no subsystems; reactions are grouped by the KEGG pathway of their KEGG reaction, so a group may be only a fragment of its pathway. Arrows are two-way because the pipeline did not curate directions.

1. pyruvate:pyruvate acetaldehydetransferase (decarboxylating), EC 2.2.1.6, 4.1.3.18
   H(+) + 2 pyruvate <=> CO(2) + 2-acetyllactate  (intracellular)
   Genes: Cyan10605_0112 or Cyan10605_1289 or Cyan10605_2767

2. 2,3-Dihydroxy-3-methylbutanoate:NADP+ oxidoreductase (isomerizing), EC 1.1.1.86
   H(+) + 2-acetyllactate + NADPH <=> NADP(+) + 2,3-dihydroxy-3-methylbutanoate  (intracellular)
   Genes: Cyan10605_3187

3. 2,3-Dihydroxy-3-methylbutanoate hydro-lyase, EC 4.2.1.9
   2,3-dihydroxy-3-methylbutanoate <=> H2O + 3-methyl-2-oxobutanoate  (intracellular)
   Genes: Cyan10605_2961

4. L-Valine:2-oxoglutarate aminotransferase, EC 2.6.1.42, 2.6.1.6
   3-methyl-2-oxobutanoate + L-glutamate <=> L-valine zwitterion + 2-oxoglutarate  (intracellular)
   Genes: Cyan10605_1258

5. 5,10-Methylenetetrahydrofolate:3-methyl-2-oxobutanoate hydroxymethyltransferase, EC 2.1.2.11
   (6R)-5,10-methylenetetrahydrofolate + H2O + 3-methyl-2-oxobutanoate <=> (6S)-5,6,7,8-tetrahydrofolate + 2-dehydropantoate  (intracellular)
   Genes: Cyan10605_2279

6. L-aspartate 1-carboxy-lyase (beta-alanine-forming), EC 4.1.1.11, 4.1.1.15
   H(+) + L-aspartate(1-) <=> CO(2) + beta-alanine zwitterion  (intracellular)
   Genes: Cyan10605_0221 or Cyan10605_1396

7. (R)-Pantoate:beta-alanine ligase (AMP-forming), EC 6.3.2.1
   H(+) + diphosphate(3-) + AMP + (R)-pantothenate <=> beta-alanine zwitterion + ATP + (R)-pantoate  (intracellular)
   Genes: Cyan10605_1753

8. Pantothenate amidohydrolase, EC 3.5.1.22
   H2O + (R)-pantothenate <=> beta-alanine zwitterion + (R)-pantoate  (intracellular)
   Genes: Cyan10605_1753

9. N-[(R)-4'-Phosphopantothenoyl]-L-cysteine carboxy-lyase, EC 4.1.1.36
   H(+) + N-[(R)-4-phosphonatopantothenoyl]-L-cysteinate <=> CO(2) + D-pantetheine 4'-phosphate  (intracellular)
   Genes: Cyan10605_2943

10. ATP:pantothenate 4'-phosphotransferase, EC 2.7.1.33, 2.7.1.34
   H(+) + D-pantetheine 4'-phosphate + ADP <=> pantetheine + ATP  (intracellular)
   Genes: Cyan10605_1750

11. ATP:pantetheine-4'-phosphate adenylyltransferase, EC 2.7.7.3
   H(+) + ATP + D-pantetheine 4'-phosphate <=> diphosphate(3-) + 3'-dephospho-CoA(2-)  (intracellular)
   Genes: Cyan10605_0834

12. ATP:dephospho-CoA 3'-phosphotransferase, EC 2.7.1.24
   H(+) + CoA + ADP <=> ATP + 3'-dephospho-CoA(2-)  (intracellular)
   Genes: Cyan10605_0299

13. Dephospho-CoA nucleotidohydrolase, EC 3.6.1.9
   H2O + 3'-dephospho-CoA(2-) <=> 2 H(+) + AMP + D-pantetheine 4'-phosphate  (intracellular)
   Genes: Cyan10605_0834

14. (R)-4'-Phosphopantothenate:L-cysteine ligase, EC 6.3.2.5
   H(+) + diphosphate(3-) + AMP + N-[(R)-4-phosphonatopantothenoyl]-L-cysteinate <=> ATP + (R)-4'-phosphopantothenate + L-cysteine zwitterion  (intracellular)
   Genes: Cyan10605_2943

15. (R)-4'-Phosphopantothenate:L-cysteine ligase, EC 6.3.2.5
   (R)-4'-phosphopantothenate + L-cysteine zwitterion + CTP(3-) <=> H(+) + diphosphate(3-) + CMP + N-[(R)-4-phosphonatopantothenoyl]-L-cysteinate  (intracellular)
   Genes: Cyan10605_2943

16. ATP:pantothenate 4'-phosphotransferase, EC 2.7.1.33
   H(+) + N-[(R)-4-phosphonatopantothenoyl]-L-cysteinate + ADP <=> ATP + N-[(R)-pantothenoyl]-L-cysteinate  (intracellular)
   Genes: Cyan10605_1750

17. ATP:pantothenate 4'-phosphotransferase, EC 2.7.1.33
   H(+) + (R)-4'-phosphopantothenate + ADP <=> ATP + (R)-pantothenate  (intracellular)
   Genes: Cyan10605_1750

18. CoA:apo-[acyl-carrier-protein] pantetheinephosphotransferase, EC 2.7.8.-, 2.7.8.7
   CoA + apo-[acyl-carrier protein] <=> adenosine 3',5'-bisphosphate + holo-[acyl-carrier protein]  (intracellular)
   Genes: Cyan10605_1846

Subsystem: Pantothenate and CoA biosynthesis